Exchange and demand reactions in Clostridium sp. CAG:269
Subsystem of 1262788.0 (lanl/friendlyNets), a genome-scale metabolic model of Clostridium sp. CAG:269. It holds 87 reactions.

Boundary reactions, extracellular space, both ways: Pb; L-alanylglycine; ala-L-Thr-L; ala-L-glu-L; Salicin; Cd2+; GLUM; D-Fructose; H+; Ca2+; Cu2+; L-Leucine; D-Mannitol; Cys-Gly; Maltose; Gly-Met; Phosphate; ala-L-asp-L; Sucrose; Dulcose; Gly-Phe; N-Acetyl-D-glucosamine; Gly-Cys; Ursin; Gly-Gln; Sorbitol; D-Mannose; Gly-Tyr; Na+; Hg2+; Ala-Leu; gly-asp-L; D-Glucose; TRHL; gly-pro-L; Gly-Leu; L-Isoleucine; BIOT; gly-glu-L; Ala-Gln; met-L-ala-L; L-Valine; gly-asn-L; Ala-His; H2O; Mg; fe3; CO2.
Boundary reactions, cytosol, leaves the system: Biomass; glycogen(n-1); S-Adenosyl-4-methylthio-2-oxobutanoate.
Boundary reactions, extracellular space, enters the system: L-Lysine; NADP; Thiamin; Mn2+; Deoxyadenosine; Spermidine; Folate; Choline sulfate; Riboflavin; Nicotinamide ribonucleotide; Chorismate; L-Tryptophan; AMP; K+; Adenosine; GSH; Thymidine; meso-2,6-Diaminopimelate; Zn2+; Co2+; Putrescine; CoA; BET; GTP; 8-Amino-7-oxononanoate; Heme; Uridine; Cl-; Fe2+; Deoxyguanosine; L-Arginine; S-Adenosyl-L-methionine; 4-Hydroxybenzoate; 1,2-Diacyl-sn-glycerol dioctadecanoyl.
Boundary reactions, extracellular space, leaves the system: NH3; 7-8-Diaminononanoate.